# Cardiolipin Biosynthesis CL(i-12:0/i-22:0/i-19:0/a-17:0) (SMP0054530, PW055438)

Organism: Homo sapiens
Category: Disease

## Summary
Cardiolipin (CL) is an important component of the inner mitochondrial membrane where it constitutes about 20% of the total lipid composition. It is essential for the optimal function of numerous enzymes that are involved in mitochondrial energy metabolism. (Wikipedia) Cardiolipin biosynthesis occurs mainly in the mitochondria, but there also exists an alternative synthesis route for CDP-diacylglycerol that takes place in the endoplasmic reticulum. This second route may supplement this pathway. All membrane-localized enzymes are coloured dark green in the image. First, dihydroxyacetone phosphate (or glycerone phosphate) from glycolysis is used by the cytosolic enzyme glycerol-3-phosphate dehydrogenase [NAD(+)] to synthesize sn-glycerol 3-phosphate. Second, the mitochondrial outer membrane enzyme glycerol-3-phosphate acyltransferase esterifies an acyl-group to the sn-1 position of sn-glycerol 3-phosphate to form 1-acyl-sn-glycerol 3-phosphate (lysophosphatidic acid or LPA). Third, the enzyme 1-acyl-sn-glycerol-3-phosphate acyltransferase converts LPA into phosphatidic acid (PA or 1,2-diacyl-sn-glycerol 3-phosphate) by esterifying an acyl-group to the sn-2 position of the glycerol backbone. PA is then transferred to the inner mitochondrial membrane to continue cardiolipin synthesis. Fourth, magnesium-dependent phosphatidate cytidylyltransferase catalyzes the conversion of PA into CDP-diacylglycerol. Fifth, CDP-diacylglycerol--glycerol-3-phosphate 3-phosphatidyltransferase synthesizes phosphatidylglycerophosphate (PGP). Sixth, phosphatidylglycerophosphatase and protein-tyrosine phosphatase dephosphorylates PGP to form phosphatidylglycerol (PG). Last, cardiolipin synthase catalyzes the synthesis of cardiolipin by transferring a phosphatidyl group from a second CDP-diacylglycerol to PG. It requires a divalent metal cation cofactor. Newly synthesized cardiolipins undergo remodeling, a process carried out by the enzyme tafazzin. A mutated tafazzin gene disrupts this post-synthetic remodeling and causes Barth syndrome (BTHS), an X-linked human disease (PMID: 16973164). BTHS patients seem to lack acyl specificity and consequently, many potential cardiolipin species can exist (PMID: 16226238).

## Reactions
1. NADH + Dihydroxyacetone phosphate + Hydrogen Ion => NAD + Glycerol 3-phosphate; catalysed by Glycerol-3-phosphate dehydrogenase [NAD(+)], cytoplasmic (GPD1)
2. Isododecanoyl-CoA + Glycerol 3-phosphate => Coenzyme A + LPA(i-12:0/0:0); catalysed by Glycerol-3-phosphate acyltransferase 1, mitochondrial (GPAM)
3. LPA(i-12:0/0:0) + Isodocosanoyl-CoA => Coenzyme A + PA(i-12:0/i-22:0); catalysed by 1-acyl-sn-glycerol-3-phosphate acyltransferase epsilon (AGPAT5)
4. PA(i-12:0/i-22:0) + Cytidine triphosphate => CDP-DG(i-12:0/i-22:0) + Pyrophosphate; catalysed by Phosphatidate cytidylyltransferase 2 (CDS2); EC 2.7.7.41
5. CDP-DG(i-12:0/i-22:0) + Glycerol 3-phosphate => Cytidine monophosphate + PGP(i-12:0/i-22:0); catalysed by CDP-diacylglycerol--glycerol-3-phosphate 3-phosphatidyltransferase, mitochondrial (PGS1); EC 2.7.8.5
6. Water + PGP(i-12:0/i-22:0) => PG(i-12:0/i-22:0) + Phosphate; catalysed by Phosphatidylglycerophosphatase and protein-tyrosine phosphatase 1 (PTPMT1)
7. PG(i-12:0/i-22:0) + CDP-DG(i-19:0/a-17:0) => Cytidine monophosphate + CL(i-12:0/i-22:0/i-19:0/a-17:0); catalysed by Cardiolipin synthase (CRLS1)

## Linked pathways
Glycolysis via Dihydroxyacetone phosphate

## Proteins
Phosphatidate cytidylyltransferase 2 (CDS2, O95674); Cardiolipin synthase (CRLS1, Q9UJA2); CDP-diacylglycerol--glycerol-3-phosphate 3-phosphatidyltransferase, mitochondrial (PGS1, Q32NB8); Glycerol-3-phosphate acyltransferase 1, mitochondrial (GPAM, Q9HCL2); Glycerol-3-phosphate dehydrogenase [NAD(+)], cytoplasmic (GPD1, P21695); Phosphatidylglycerophosphatase and protein-tyrosine phosphatase 1 (PTPMT1, Q8WUK0); 1-acyl-sn-glycerol-3-phosphate acyltransferase epsilon (AGPAT5, Q9NUQ2)

## Metabolites
CDP-DG(i-12:0/i-22:0); CDP-DG(i-19:0/a-17:0); CL(i-12:0/i-22:0/i-19:0/a-17:0); Coenzyme A; Cytidine monophosphate; Cytidine triphosphate; Dihydroxyacetone phosphate; Glycerol 3-phosphate; Hydrogen Ion; Isodocosanoyl-CoA; Isododecanoyl-CoA; LPA(i-12:0/0:0); NAD; NADH; PA(i-12:0/i-22:0); PG(i-12:0/i-22:0); PGP(i-12:0/i-22:0); Phosphate; Pyrophosphate; Water

## References
PMID 16678169, PMID 21173190, PMID 22409430, PMID 18238778, PMID 16460752, PMID 24549054, PMID 7772607, PMID 14702039, PMID 17974005